One subsystem of AGORA2 Haemophilus sputorum CCUG 13788, a genome-scale metabolic model of Haemophilus sputorum CCUG 13788, version 2.01: 3 reactions and 2 genes.
Reactions are grouped by the subsystem they have in other AGORA2 strains.

1. 6, 7-Dihydropteridine Reductase, EC 1.5.1.34
   6,7-dihydrobiopterin + H+ + NADH => NAD+ + 5,6,7,8-tetrahydrobiopterin  (cytoplasm)
   Genes: g.23371.CDS.238

2. GTP Cyclohydrolase I, EC 3.5.4.16
   GTP + H2O => 7,8-dihydroneopterin 3-triphosphate(4-) + Formate + H+  (cytoplasm)
   Genes: 1035839.4.1574_1.peg

3. NADPH:6, 7-Dihydropteridine Oxidoreductase Ec:1.5.1.34
   6,7-dihydrobiopterin + H+ + NADPH => NADP+ + 5,6,7,8-tetrahydrobiopterin  (cytoplasm)
   Genes: g.23371.CDS.238

Subsystem: Tetrahydrobiopterin metabolism